Path2Models BMID000000141228: Carbon fixation pathways in prokaryotes
Organism: Staphylococcus aureus (strain MSSA476)
23 reactions and 41 genes.
The model assigns no subsystems; reactions are grouped by the KEGG pathway of their KEGG reaction, so a group may be only a fragment of its pathway. Arrows are two-way because the pipeline did not curate directions.

- ADP + phosphate + succinyl-CoA(5-) <=> CoA + succinate(2-) + ATP in the intracellular. Succinate:CoA ligase (ADP-forming) (EC 6.2.1.4, 6.2.1.5), encoded by SAS1179 or SAS1180.
- H(+) + succinate(2-) + FAD <=> H(+) + FADH2 + fumarate(2-) in the intracellular. Succinate:(acceptor) oxidoreductase (EC 1.3.5.1, 1.3.99.1), encoded by SAS1081 or SAS1082 or SAS1083.
- H2O + fumarate(2-) <=> (S)-malate in the intracellular. (S)-malate hydro-lyase (fumarate-forming) (EC 4.2.1.2), encoded by SAS1772.
- succinyl-CoA(5-) + (S)-malate <=> (S)-malyl-CoA + succinate(2-) in the intracellular. succinyl-CoA:malate CoA-transferase (EC 2.8.3.-), encoded by SAS1179 or SAS1180.
- H2O + cis-aconitate(3-) <=> isocitrate(3-) in the intracellular. isocitrate hydro-lyase (cis-aconitate-forming) (EC 4.2.1.3), encoded by SAS1289.
- CO(2) + 2-oxoglutarate + NADPH <=> NADP(+) + isocitrate(3-) in the intracellular. Isocitrate:NADP+ oxidoreductase (decarboxylating) (EC 1.1.1.42), encoded by SAS1622.
- (6R)-5,10-methylenetetrahydrofolate + NADP(+) <=> (6R)-5,10-methenyltetrahydrofolate + NADPH in the intracellular. 5,10-methylenetetrahydrofolate:NADP+ oxidoreductase (EC 1.5.1.5), encoded by SAS0999.
- H2O + (6R)-5,10-methenyltetrahydrofolate <=> H(+) + 10-formyltetrahydrofolate(2-) in the intracellular. 5,10-Methenyltetrahydrofolate 5-hydrolase (decyclizing) (EC 3.5.4.9, 6.3.4.3), encoded by SAS0999.
- ATP + formate + (6S)-5,6,7,8-tetrahydrofolate <=> 10-formyltetrahydrofolate(2-) + ADP + phosphate in the intracellular. Formate:tetrahydrofolate ligase (ADP-forming) (EC 3.5.4.9, 6.3.4.3), encoded by SAS1658 or SAS1008 or SAS1009.
- formate + NADP(+) <=> CO(2) + NADPH in the intracellular. formate:NADP+ oxidoreductase (EC 1.2.1.2, 1.2.1.43), encoded by SAS0152 or SAS2201.
- 2 H(+) + CO(2) + 2 reduced ferredoxin + succinyl-CoA(5-) <=> CoA + 2 oxidized ferredoxin + 2-oxoglutarate in the intracellular. 2-oxoglutarate:ferredoxin oxidoreductase (decarboxylating) (EC 1.2.7.3), encoded by SAS1223 or SAS1224 or SAS1031 or SAS1355 or SAS1356 or SAS1457.
- H(+) + CO(2) + reduced ferredoxin + acetyl-CoA(4-) <=> CoA + oxidized ferredoxin + pyruvate in the intracellular. pyruvate:ferredoxin 2-oxidoreductase (CoA-acetylating) (EC 1.2.7.-, 1.2.7.1), encoded by SAS0201 or SAS1028 or SAS1029 or SAS1030 or SAS1031 or SAS1457.
- pyruvate + ATP + bicarbonate <=> H(+) + oxaloacetate + ADP + phosphate in the intracellular. Pyruvate:carbon-dioxide ligase (ADP-forming) (EC 6.4.1.1), encoded by SAS1049.
- CoA + citrate + ATP <=> acetyl-CoA(4-) + oxaloacetate + ADP + phosphate in the intracellular. acetyl-CoA:oxaloacetate C-acetyltransferase [(pro-S)-carboxymethyl-forming, ADP-phosphorylating] (EC 2.3.3.8, 4.1.3.6), encoded by SAS1623.
- diphosphate(3-) + AMP + acetyl-CoA(4-) <=> CoA + acetate + ATP in the intracellular. Acetate:CoA ligase (AMP-forming) (EC 6.2.1.1), encoded by SAS1659 or SAS2494.
- acetyl phosphate(2-) + ADP <=> acetate + ATP in the intracellular. ATP:acetate phosphotransferase (EC 2.7.2.1, 2.7.2.15), encoded by SAS1638.
- CoA + acetoacetyl-CoA(4-) <=> 2 acetyl-CoA(4-) in the intracellular. Acetyl-CoA:acetyl-CoA C-acetyltransferase (EC 2.3.1.16, 2.3.1.9), encoded by SAS0330 or SAS0534.
- CoA + acetyl phosphate(2-) <=> acetyl-CoA(4-) + phosphate in the intracellular. acetyl-CoA:phosphate acetyltransferase (EC 2.3.1.8), encoded by SAS0547.
- H(+) + malonyl-CoA(5-) + ADP + phosphate <=> acetyl-CoA(4-) + ATP + bicarbonate in the intracellular. Acetyl-CoA:carbon-dioxide ligase (ADP-forming) (EC 6.4.1.2), encoded by SAS1465 or SAS1466 or SAS1542 or SAS1543 or SAS1627 or SAS1628.
- H(+) + oxaloacetate + phosphate <=> CO(2) + H2O + phosphoenolpyruvate in the intracellular. phosphate:oxaloacetate carboxy-lyase (adding phosphate;phosphoenolpyruvate-forming) (EC 4.1.1.31), encoded by SAS1712.
- H2O + pyruvate + ATP <=> 2 H(+) + AMP + phosphoenolpyruvate + phosphate in the intracellular. ATP:pyruvate,water phosphotransferase (EC 2.7.9.2), encoded by SAS1625.
- H2O + cis-aconitate(3-) <=> citrate in the intracellular. citrate hydro-lyase (cis-aconitate-forming) (EC 4.2.1.3, 4.2.1.4), encoded by SAS1289.
- H(+) + NADH(2-) + acetoacetyl-CoA(4-) <=> (S)-3-hydroxybutanoyl-CoA(4-) + NAD(+) in the intracellular. (S)-3-Hydroxybutanoyl-CoA:NAD+ oxidoreductase (EC 1.1.1.157, 1.1.1.211, 1.1.1.35), encoded by SAS0208.